AGORA2 Streptococcus pneumoniae SPN7465: Galactose metabolism
Organism: Streptococcus pneumoniae SPN7465
10 reactions and 13 genes.

1. 6-phospho-beta-galactosidase, EC 3.2.1.85
   H2O + Lactose 6-phosphate <-> 6-Phospho-D-galactose + D-glucose  (cytosol)

2. 6-phospho-beta-galactosidase, EC 3.2.1.85
   H2O + Lactose 6-phosphate <-> 6-Phospho-D-galactose + beta D-glucose  (cytosol)
   Genes: SPN7465_RS02800 or SPN7465_RS04780

3. galactose-6-phosphate isomerase, EC 5.3.1.26
   6-Phospho-D-galactose <-> D-Tagatose 6-phosphate  (cytosol)
   Genes: SPN7465_RS02760 or SPN7465_RS02765

4. b-galactosidase, EC 3.2.1.23
   H2O + Lactose -> D-Galactose + D-glucose  (cytosol)
   Genes: SPN7465_RS06620 or SPN7465_RS00650

5. Galactokinase, EC 2.7.1.6
   ATP + D-Galactose -> ADP + D-galactopyranose 1-phosphate + H+  (cytosol)
   Genes: SPN7465_RS07530

6. Galactose-1-Phosphate Uridylyltransferase, EC 2.7.7.10, 2.7.7.64
   D-galactopyranose 1-phosphate + H+ + UTP <-> Diphosphate + UDP-D-galactose(2-)  (cytosol)
   Genes: SPN7465_RS07525

7. UDPglucose 4-Epimerase, EC 5.1.3.2
   UDPglucose <-> UDP-D-galactose(2-)  (cytosol)
   Genes: SPN7465_RS10680 or SPN7465_RS07595 or SPN7465_RS02620

8. UDPglucose-Hexose-1-Phosphate Uridylyltransferase, EC 2.7.7.12
   D-galactopyranose 1-phosphate + UDPglucose <-> D-Glucose 1-phosphate + UDP-D-galactose(2-)  (cytosol)

9. UTP-Glucose-1-Phosphate Uridylyltransferase, EC 2.7.7.9
   D-Glucose 1-phosphate + H+ + UTP <-> Diphosphate + UDPglucose  (cytosol)
   Genes: SPN7465_RS09720

10. Tagatose-bisphosphate aldolase, EC 4.1.2.40
   D-Tagatose 1,6-biphosphate <-> Dihydroxyacetone phosphate + Glyceraldehyde 3-phosphate  (cytosol)
   Genes: SPN7465_RS02775

Genes: SPN7465_RS02800, SPN7465_RS04780, SPN7465_RS02760, SPN7465_RS02765, SPN7465_RS07530, SPN7465_RS07525, SPN7465_RS09720, SPN7465_RS06620, SPN7465_RS00650, SPN7465_RS02775, SPN7465_RS10680, SPN7465_RS07595, SPN7465_RS02620